Nucleotide salvage pathway in Brevibacillus agri 5 2
Subsystem of AGORA2 Brevibacillus agri 5 2, a genome-scale metabolic model of Brevibacillus agri 5 2, version 2.01. It holds 4 reactions and 4 genes.

1. Adenine Phosphoribosyltransferase, EC 2.4.2.7, 2.4.2.8
   Adenine + 5-Phospho-alpha-D-ribose 1-diphosphate -> AMP + Diphosphate  (cytosol)
   Genes: g.240096.CDS.2972

2. Guanine Phosphoribosyltransferase, EC 2.4.2.22, 2.4.2.7, 2.4.2.8
   Guanine + 5-Phospho-alpha-D-ribose 1-diphosphate -> GMP + Diphosphate  (cytosol)
   Genes: g.240096.CDS.5447

3. Hypoxanthine Phosphoribosyltransferase (Hypoxanthine), EC 2.4.2.8
   Hypoxanthine + 5-Phospho-alpha-D-ribose 1-diphosphate -> IMP + Diphosphate  (cytosol)
   Genes: g.240096.CDS.5447

4. uracil phosphoribosyltransferase, EC 2.4.2.9
   5-Phospho-alpha-D-ribose 1-diphosphate + uracil -> Diphosphate + UMP  (cytosol)
   Genes: g.240096.CDS.1810 and (g.240096.CDS.1810 or g.240096.CDS.590)

Genes: g.240096.CDS.2972, g.240096.CDS.5447, g.240096.CDS.1810, g.240096.CDS.590